Cardiolipin Biosynthesis CL(22:5(7Z,10Z,13Z,16Z,19Z)/18:2(9Z,12Z)/20:5(5Z,8Z,11Z,14Z,17Z)/20:2(11Z,14Z)) (SMP0243550)

Organism: Homo sapiens
Category: Metabolite Pathway / Metabolic

Reactions among these elements:
1. Dihydroxyacetone phosphate + NADH => Glycerol 3-phosphate + NAD; catalyst: Glycerol-3-phosphate dehydrogenase [NAD(+)], cytoplasmic (GPD1)
2. Clupanodonoyl-CoA + Glycerol 3-phosphate => Coenzyme A + LysoPA(22:5(7Z,10Z,13Z,16Z,19Z)/0:0); catalyst: Glycerol-3-phosphate acyltransferase (GPAM)
3. LysoPA(22:5(7Z,10Z,13Z,16Z,19Z)/0:0) + Linoleoyl-CoA => PA(22:5(7Z,10Z,13Z,16Z,19Z)/18:2(9Z,12Z)) + Coenzyme A; catalyst: 1-Acyl-sn-glycerol-3-phosphate acyltransferase epsilon (AGPAT5)
4. Cytidine triphosphate + PA(22:5(7Z,10Z,13Z,16Z,19Z)/18:2(9Z,12Z)) => Pyrophosphate + CDP-DG(22:5(7Z,10Z,13Z,16Z,19Z)/18:2(9Z,12Z)); catalyst: Phosphatidate cytidylyltransferase 2 (CDS2)
5. CDP-DG(22:5(7Z,10Z,13Z,16Z,19Z)/18:2(9Z,12Z)) + Glycerol 3-phosphate => PGP(22:5(7Z,10Z,13Z,16Z,19Z)/18:2(9Z,12Z)) + Cytidine monophosphate; catalyst: CDP-diacylglycerol--glycerol-3-phosphate 3-phosphatidyltransferase, mitochondrial (PGS1)

Proteins:
Glycerol-3-phosphate dehydrogenase [NAD(+)], cytoplasmic (GPD1, P21695); 1-Acyl-sn-glycerol-3-phosphate acyltransferase epsilon (AGPAT5, Q9NUQ2); Phosphatidate cytidylyltransferase 2 (CDS2, O95674); CDP-diacylglycerol--glycerol-3-phosphate 3-phosphatidyltransferase, mitochondrial (PGS1, Q32NB8); Phosphatidylglycerophosphatase and protein-tyrosine phosphatase 1 (PTPMT1, Q8WUK0); Cardiolipin synthase (CRLS1, Q9UJA2); Glycerol-3-phosphate acyltransferase

Genes in the diagram:
GPAM

Metabolites:
CDP-DG(22:5(7Z,10Z,13Z,16Z,19Z)/18:2(9Z,12Z)); Clupanodonoyl-CoA; Coenzyme A; Cytidine monophosphate; Cytidine triphosphate; Dihydroxyacetone phosphate; Glycerol 3-phosphate; Hydrogen Ion; Linoleoyl-CoA; LysoPA(22:5(7Z,10Z,13Z,16Z,19Z)/0:0); NAD; NADH; PA(22:5(7Z,10Z,13Z,16Z,19Z)/18:2(9Z,12Z)); PG(16:0/16:0); PGP(22:5(7Z,10Z,13Z,16Z,19Z)/18:2(9Z,12Z)); Phosphate; Pyrophosphate; Water

Description:
Cardiolipin (CL) is an important component of the inner mitochondrial membrane where it constitutes about 20% of the total lipid composition. It is essential for the optimal function of numerous enzymes that are involved in mitochondrial energy metabolism (Wikipedia). Cardiolipin biosynthesis occurs mainly in the mitochondria, but there also exists an alternative synthesis route for CDP-diacylglycerol that takes place in the endoplasmic reticulum. This second route may supplement this pathway. All membrane-localized enzymes are coloured dark green in the image. First, dihydroxyacetone phosphate (or glycerone phosphate) from glycolysis is used by the cytosolic enzyme glycerol-3-phosphate dehydrogenase [NAD(+)] to synthesize sn-glycerol 3-phosphate. Second, the mitochondrial outer membrane enzyme glycerol-3-phosphate acyltransferase esterifies an acyl-group to the sn-1 position of sn-glycerol 3-phosphate to form 1-acyl-sn-glycerol 3-phosphate (lysophosphatidic acid or LPA). Third, the enzyme 1-acyl-sn-glycerol-3-phosphate acyltransferase converts LPA into phosphatidic acid (PA or 1,2-diacyl-sn-glycerol 3-phosphate) by esterifying an acyl-group to the sn-2 position of the glycerol backbone. PA is then transferred to the inner mitochondrial membrane to continue cardiolipin synthesis. Fourth, magnesium-dependent phosphatidate cytidylyltransferase catalyzes the conversion of PA into CDP-diacylglycerol. Fifth, CDP-diacylglycerol--glycerol-3-phosphate 3-phosphatidyltransferase synthesizes phosphatidylglycerophosphate (PGP). Sixth, phosphatidylglycerophosphatase and protein-tyrosine phosphatase dephosphorylates PGP to form phosphatidylglycerol (PG). Last, cardiolipin synthase catalyzes the synthesis of cardiolipin by transferring a phosphatidyl group from a second CDP-diacylglycerol to PG. It requires a divalent metal cation cofactor.

References:
PMID 16678169, PMID 21173190, PMID 22409430, PMID 18238778, PMID 16460752, PMID 24549054, PMID 7772607, PMID 14702039, PMID 17974005